AGORA 1.03 Streptococcus dysgalactiae subsp. dysgalactiae ATCC 27957: Purine synthesis
Organism: Streptococcus dysgalactiae subsp. dysgalactiae ATCC 27957
11 reactions and 10 genes.

- N6-(1,2-Dicarboxyethyl)-AMP <=> AMP + Fumarate in the cytosol. adenylsuccinate lyase (EC 4.3.2.2), encoded by 663952.3.peg.40.
- (S)-2-[5-Amino-1-(5-phospho-D-ribosyl)imidazole-4-carboxamido]succinate <=> 5-Amino-1-(5-Phospho-D-ribosyl)imidazole-4-carboxamide + Fumarate in the cytosol. adenylosuccinate lyase (EC 4.3.2.2), encoded by 663952.3.peg.40.
- 10-Formyltetrahydrofolate + 5-Amino-1-(5-Phospho-D-ribosyl)imidazole-4-carboxamide <=> 5-Formamido-1-(5-phospho-D-ribosyl)imidazole-4-carboxamide + 5,6,7,8-Tetrahydrofolate in the cytosol. Phosphoribosylaminoimidazolecarboxamide Formyltransferase (EC 2.1.2.3), encoded by 663952.3.peg.35.
- H2O + IMP <=> 5-Formamido-1-(5-phospho-D-ribosyl)imidazole-4-carboxamide in the cytosol. IMP Cyclohydrolase (EC 2.1.2.3, 3.5.4.10), encoded by 663952.3.peg.35.
- L-glutamine + H2O + 5-Phospho-alpha-D-ribose 1-diphosphate => L-glutamate(1-) + Diphosphate + 5-Phospho-beta-D-ribosylamine in the cytosol. Glutamine Phosphoribosyldiphosphate Amidotransferase (EC 2.4.2.14), encoded by 663952.3.peg.31.
- ATP + Glycine + 5-Phospho-beta-D-ribosylamine => ADP + N1-(5-Phospho-D-ribosyl)glycinamide + H+ + phosphate in the cytosol. phosphoribosylglycinamide synthetase, encoded by 663952.3.peg.37.
- 10-Formyltetrahydrofolate + N1-(5-Phospho-D-ribosyl)glycinamide => N2-Formyl-N1-(5-phospho-D-ribosyl)glycinamide + H+ + 5,6,7,8-Tetrahydrofolate in the cytosol. phosphoribosylglycinamide formyltransferase, irreversible, encoded by 663952.3.peg.33.
- ATP + N2-Formyl-N1-(5-phospho-D-ribosyl)glycinamide + L-glutamine + H2O => ADP + 2-(Formamido)-N1-(5-phospho-D-ribosyl)acetamidine + L-glutamate(1-) + H+ + phosphate in the cytosol. Phosphoribosylformylglycinamidine Synthase (EC 6.3.5.3), encoded by 663952.3.peg.30.
- ATP + 2-(Formamido)-N1-(5-phospho-D-ribosyl)acetamidine => ADP + 5-amino-1-(5-phospho-D-ribosyl)imidazole + 2 H+ + phosphate in the cytosol. phosphoribosylaminoimidazole synthase (EC 6.3.3.1), encoded by 663952.3.peg.32.
- 5-amino-1-(5-phospho-D-ribosyl)imidazole + ATP + Bicarbonate => 5-amino-1-(5-phospho-D-ribosyl)imidazole-4-carboxylate + ADP + H+ + phosphate in the cytosol. Phosphoribosylaminoimidazole carboxylase, encoded by 663952.3.peg.38 or 663952.3.peg.39.
- 5-amino-1-(5-phospho-D-ribosyl)imidazole-4-carboxylate + L-aspartate(1-) + ATP => (S)-2-[5-Amino-1-(5-phospho-D-ribosyl)imidazole-4-carboxamido]succinate + ADP + H+ + phosphate in the cytosol. phosphoribosylaminoimidazolesuccinocarboxamide synthase (EC 6.3.2.6), encoded by 663952.3.peg.29.